# Biosynthesis of amino acids - Mycobacterium sp. JLS
KEGG pathway mjl01230
Organism: Mycobacterium sp. JLS (Prokaryotes > Bacteria > Actinomycetota > Mycobacterium)
Derived from the reference map by orthology, which does not show that the pathway is active here.
Class: Pathway map

Valine/isoleucine biosynthesis, pyruvate => valine / 2-oxobutanoate => isoleucine (module M00019, complete in this genome)
1) Pyruvate => (S)-2-Acetolactate. (S)-2-Acetolactate + CO2 <=> 2 Pyruvate (R00226, EC 2.2.1.6). Catalysed by acetolactate synthase I/II/III large subunit: Mjls_1886, Mjls_2953, Mjls_4777; acetolactate synthase I/III small subunit: Mjls_1887.
2) (S)-2-Acetolactate <=> 3-Hydroxy-3-methyl-2-oxobutanoic acid (R05071, EC 1.1.1.86). Catalysed by ketol-acid reductoisomerase: Mjls_1888.
3) 3-Hydroxy-3-methyl-2-oxobutanoic acid => (R)-2,3-Dihydroxy-3-methylbutanoate. (R)-2,3-Dihydroxy-3-methylbutanoate + NADP+ <=> 3-Hydroxy-3-methyl-2-oxobutanoic acid + NADPH + H+ (R04440, EC 1.1.1.86). Catalysed by ketol-acid reductoisomerase: Mjls_1888.
* Alternative to steps 2-3: (S)-2-Acetolactate => (R)-2,3-Dihydroxy-3-methylbutanoate. (R)-2,3-Dihydroxy-3-methylbutanoate + NADP+ <=> (S)-2-Acetolactate + NADPH + H+ (R04439, EC 1.1.1.86). Catalysed by ketol-acid reductoisomerase: Mjls_1888.
4) (R)-2,3-Dihydroxy-3-methylbutanoate => 3-Methyl-2-oxobutanoic acid. (R)-2,3-Dihydroxy-3-methylbutanoate <=> 3-Methyl-2-oxobutanoic acid + H2O (R04441, EC 4.2.1.9). Catalysed by dihydroxy-acid dehydratase: Mjls_0136.
5) 3-Methyl-2-oxobutanoic acid <=> L-Valine. L-Valine + 2-Oxoglutarate <=> 3-Methyl-2-oxobutanoic acid + L-Glutamate (R01214, EC 2.6.1.42). Catalysed by branched-chain amino acid aminotransferase: Mjls_3319.
6) New starting compound: 2-Oxobutanoate => (S)-2-Aceto-2-hydroxybutanoate. Pyruvate + 2-Oxobutanoate <=> (S)-2-Aceto-2-hydroxybutanoate + CO2 (R08648, EC 2.2.1.6). Catalysed by acetolactate synthase I/II/III large subunit: Mjls_1886, Mjls_2953, Mjls_4777; acetolactate synthase I/III small subunit: Mjls_1887.
7) (S)-2-Aceto-2-hydroxybutanoate <=> (R)-3-Hydroxy-3-methyl-2-oxopentanoate (R05069, EC 1.1.1.86). Catalysed by ketol-acid reductoisomerase: Mjls_1888.
8) (R)-3-Hydroxy-3-methyl-2-oxopentanoate => (R)-2,3-Dihydroxy-3-methylpentanoate. (R)-2,3-Dihydroxy-3-methylpentanoate + NADP+ <=> (R)-3-Hydroxy-3-methyl-2-oxopentanoate + NADPH + H+ (R05068, EC 1.1.1.86). Catalysed by ketol-acid reductoisomerase: Mjls_1888.
9) (R)-2,3-Dihydroxy-3-methylpentanoate => (S)-3-Methyl-2-oxopentanoic acid. (R)-2,3-Dihydroxy-3-methylpentanoate <=> (S)-3-Methyl-2-oxopentanoic acid + H2O (R05070, EC 4.2.1.9). Catalysed by dihydroxy-acid dehydratase: Mjls_0136.
10) (S)-3-Methyl-2-oxopentanoic acid <=> L-Isoleucine. L-Isoleucine + 2-Oxoglutarate <=> (S)-3-Methyl-2-oxopentanoic acid + L-Glutamate (R02199, EC 2.6.1.42). Catalysed by branched-chain amino acid aminotransferase: Mjls_3319.

Lysine biosynthesis, succinyl-DAP pathway, aspartate => lysine (module M00016, complete in this genome)
1) L-Aspartate => 4-Phospho-L-aspartate. ATP + L-Aspartate <=> ADP + 4-Phospho-L-aspartate (R00480, EC 2.7.2.4). Catalysed by aspartate kinase: Mjls_5257.
2) 4-Phospho-L-aspartate => L-Aspartate 4-semialdehyde. L-Aspartate 4-semialdehyde + Orthophosphate + NADP+ <=> 4-Phospho-L-aspartate + NADPH + H+ (R02291, EC 1.2.1.11). Catalysed by aspartate-semialdehyde dehydrogenase: Mjls_5256.
3) L-Aspartate 4-semialdehyde => (2S,4S)-4-Hydroxy-2,3,4,5-tetrahydrodipicolinate. L-Aspartate 4-semialdehyde + Pyruvate <=> (2S,4S)-4-Hydroxy-2,3,4,5-tetrahydrodipicolinate + H2O (R10147, EC 4.3.3.7). Catalysed by 4-hydroxy-tetrahydrodipicolinate synthase: Mjls_1674, Mjls_2103, Mjls_2643.
4) (2S,4S)-4-Hydroxy-2,3,4,5-tetrahydrodipicolinate => 2,3,4,5-Tetrahydrodipicolinate. 2,3,4,5-Tetrahydrodipicolinate + NAD+ + H2O <=> (2S,4S)-4-Hydroxy-2,3,4,5-tetrahydrodipicolinate + NADH + H+ (R04198, EC 1.17.1.8). Catalysed by 4-hydroxy-tetrahydrodipicolinate reductase: Mjls_2090, Mjls_3573. Alternatively: 2,3,4,5-Tetrahydrodipicolinate + NADP+ + H2O <=> (2S,4S)-4-Hydroxy-2,3,4,5-tetrahydrodipicolinate + NADPH + H+ (R04199, EC 1.17.1.8). Catalysed by 4-hydroxy-tetrahydrodipicolinate reductase: Mjls_2090, Mjls_3573.
5) 2,3,4,5-Tetrahydrodipicolinate => N-Succinyl-2-L-amino-6-oxoheptanedioate. Succinyl-CoA + 2,3,4,5-Tetrahydrodipicolinate + H2O <=> CoA + N-Succinyl-2-L-amino-6-oxoheptanedioate (R04365, EC 2.3.1.117). Catalysed by 2,3,4,5-tetrahydropyridine-2,6-dicarboxylate N-succinyltransferase: Mjls_4243.
6) N-Succinyl-2-L-amino-6-oxoheptanedioate => N-Succinyl-LL-2,6-diaminoheptanedioate. N-Succinyl-LL-2,6-diaminoheptanedioate + 2-Oxoglutarate <=> N-Succinyl-2-L-amino-6-oxoheptanedioate + L-Glutamate (R04475, EC 2.6.1.17). Catalysed by acetylornithine/N-succinyldiaminopimelate aminotransferase: Mjls_2984; N-succinyldiaminopimelate aminotransferase: Mjls_4880.
7) N-Succinyl-LL-2,6-diaminoheptanedioate => LL-2,6-Diaminoheptanedioate. N-Succinyl-LL-2,6-diaminoheptanedioate + H2O <=> Succinate + LL-2,6-Diaminoheptanedioate (R02734, EC 3.5.1.18). Catalysed by succinyl-diaminopimelate desuccinylase: Mjls_4242.
8) LL-2,6-Diaminoheptanedioate <=> meso-2,6-Diaminoheptanedioate (R02735, EC 5.1.1.7). Catalysed by diaminopimelate epimerase: Mjls_2150.
9) meso-2,6-Diaminoheptanedioate => L-Lysine. meso-2,6-Diaminoheptanedioate <=> L-Lysine + CO2 (R00451, EC 4.1.1.20). Catalysed by diaminopimelate decarboxylase: Mjls_3883.

Histidine biosynthesis, PRPP => histidine (module M00026, complete in this genome)
1) 5-Phospho-alpha-D-ribose 1-diphosphate => 1-(5-Phospho-D-ribosyl)-ATP. 1-(5-Phospho-D-ribosyl)-ATP + Diphosphate <=> ATP + 5-Phospho-alpha-D-ribose 1-diphosphate (R01071, EC 2.4.2.17). Catalysed by ATP phosphoribosyltransferase: Mjls_3157.
2) 1-(5-Phospho-D-ribosyl)-ATP => Phosphoribosyl-AMP. 1-(5-Phospho-D-ribosyl)-ATP + H2O <=> Phosphoribosyl-AMP + Diphosphate (R04035, EC 3.6.1.31). Catalysed by phosphoribosyl-ATP pyrophosphohydrolase: Mjls_3158.
3) Phosphoribosyl-AMP => 5-(5-Phospho-D-ribosylaminoformimino)-1-(5-phosphoribosyl)-imidazole-4-carboxamide. Phosphoribosyl-AMP + H2O <=> 5-(5-Phospho-D-ribosylaminoformimino)-1-(5-phosphoribosyl)-imidazole-4-carboxamide (R04037, EC 3.5.4.19). Catalysed by phosphoribosyl-AMP cyclohydrolase: Mjls_3072.
4) 5-(5-Phospho-D-ribosylaminoformimino)-1-(5-phosphoribosyl)-imidazole-4-carboxamide <=> N-(5'-Phospho-D-1'-ribulosylformimino)-5-amino-1-(5''-phospho-D-ribosyl)-4-imidazolecarboxamide (R04640, EC 5.3.1.16). Catalysed by phosphoribosyl isomerase A: Mjls_3075.
5) N-(5'-Phospho-D-1'-ribulosylformimino)-5-amino-1-(5''-phospho-D-ribosyl)-4-imidazolecarboxamide => D-erythro-1-(Imidazol-4-yl)glycerol 3-phosphate. N-(5'-Phospho-D-1'-ribulosylformimino)-5-amino-1-(5''-phospho-D-ribosyl)-4-imidazolecarboxamide + L-Glutamine <=> D-erythro-1-(Imidazol-4-yl)glycerol 3-phosphate + 1-(5'-Phosphoribosyl)-5-amino-4-imidazolecarboxamide + L-Glutamate (R04558, EC 4.3.2.10). Catalysed by imidazole glycerol-phosphate synthase subunit HisF: Mjls_3073; imidazole glycerol-phosphate synthase subunit HisH: Mjls_3076.
6) D-erythro-1-(Imidazol-4-yl)glycerol 3-phosphate => 3-(Imidazol-4-yl)-2-oxopropyl phosphate. D-erythro-1-(Imidazol-4-yl)glycerol 3-phosphate <=> 3-(Imidazol-4-yl)-2-oxopropyl phosphate + H2O (R03457, EC 4.2.1.19). Catalysed by imidazoleglycerol-phosphate dehydratase: Mjls_3077.
7) 3-(Imidazol-4-yl)-2-oxopropyl phosphate => L-Histidinol phosphate. L-Histidinol phosphate + 2-Oxoglutarate <=> 3-(Imidazol-4-yl)-2-oxopropyl phosphate + L-Glutamate (R03243, EC 2.6.1.9). Catalysed by histidinol-phosphate aminotransferase: Mjls_2950, Mjls_3078, Mjls_3356, Mjls_5363.
8) L-Histidinol phosphate => L-Histidinol. L-Histidinol phosphate + H2O <=> L-Histidinol + Orthophosphate (R03013, EC 3.1.3.15). Catalysed by histidinol-phosphatase: Mjls_1575.
9) L-Histidinol => L-Histidinal. L-Histidinol + NAD+ <=> L-Histidinal + NADH + H+ (R03012, EC 1.1.1.23). Catalysed by histidinol dehydrogenase: Mjls_3079.
10) L-Histidinal => L-Histidine. L-Histidinal + H2O + NAD+ <=> L-Histidine + NADH + H+ (R01163, EC 1.1.1.23). Catalysed by histidinol dehydrogenase: Mjls_3079.

Shikimate pathway, phosphoenolpyruvate + erythrose-4P => chorismate (module M00022, complete in this genome)
1) Phosphoenolpyruvate + D-Erythrose 4-phosphate => 2-Dehydro-3-deoxy-D-arabino-heptonate 7-phosphate. Phosphoenolpyruvate + D-Erythrose 4-phosphate + H2O <=> 2-Dehydro-3-deoxy-D-arabino-heptonate 7-phosphate + Orthophosphate (R01826, EC 2.5.1.54). Catalysed by 3-deoxy-7-phosphoheptulonate synthase: Mjls_1188, Mjls_3284.
2) 2-Dehydro-3-deoxy-D-arabino-heptonate 7-phosphate => 3-Dehydroquinate. 2-Dehydro-3-deoxy-D-arabino-heptonate 7-phosphate <=> 3-Dehydroquinate + Orthophosphate (R03083, EC 4.2.3.4). Catalysed by 3-dehydroquinate synthase: Mjls_2395.
3) 3-Dehydroquinate => 3-Dehydroshikimate. 3-Dehydroquinate <=> 3-Dehydroshikimate + H2O (R03084, EC 4.2.1.10). Catalysed by 3-dehydroquinate dehydratase II: Mjls_2396.
4) 3-Dehydroshikimate => Shikimate. Shikimate + NADP+ <=> 3-Dehydroshikimate + NADPH + H+ (R02413, EC 1.1.1.25). Catalysed by shikimate dehydrogenase: Mjls_4662.
5) Shikimate => Shikimate 3-phosphate. ATP + Shikimate <=> ADP + Shikimate 3-phosphate (R02412, EC 2.7.1.71). Catalysed by shikimate kinase: Mjls_2394.
6) Shikimate 3-phosphate => 5-O-(1-Carboxyvinyl)-3-phosphoshikimate. Phosphoenolpyruvate + Shikimate 3-phosphate <=> Orthophosphate + 5-O-(1-Carboxyvinyl)-3-phosphoshikimate (R03460, EC 2.5.1.19). Catalysed by 3-phosphoshikimate 1-carboxyvinyltransferase: Mjls_1396.
7) 5-O-(1-Carboxyvinyl)-3-phosphoshikimate => Chorismate. 5-O-(1-Carboxyvinyl)-3-phosphoshikimate <=> Chorismate + Orthophosphate (R01714, EC 4.2.3.5). Catalysed by chorismate synthase: Mjls_2393.

Glycolysis, core module involving three-carbon compounds (module M00002, complete in this genome)
1) Glycerone phosphate <=> D-Glyceraldehyde 3-phosphate. D-Glyceraldehyde 3-phosphate <=> Glycerone phosphate (R01015, EC 5.3.1.1). Catalysed by triosephosphate isomerase (TIM): Mjls_2446.
2) D-Glyceraldehyde 3-phosphate <=> 3-Phospho-D-glyceroyl phosphate. D-Glyceraldehyde 3-phosphate + Orthophosphate + NAD+ <=> 3-Phospho-D-glyceroyl phosphate + NADH + H+ (R01061, EC 1.2.1.12). Catalysed by glyceraldehyde 3-phosphate dehydrogenase (phosphorylating): Mjls_2444.
3) 3-Phospho-D-glyceroyl phosphate <=> 3-Phospho-D-glycerate. ATP + 3-Phospho-D-glycerate <=> ADP + 3-Phospho-D-glyceroyl phosphate (R01512, EC 2.7.2.3). Catalysed by phosphoglycerate kinase: Mjls_2445.
4) 3-Phospho-D-glycerate <=> 2-Phospho-D-glycerate. 2-Phospho-D-glycerate <=> 3-Phospho-D-glycerate (R01518, EC 5.4.2.11). Catalysed by 2,3-bisphosphoglycerate-dependent phosphoglycerate mutase: Mjls_0652.
5) 2-Phospho-D-glycerate <=> Phosphoenolpyruvate. 2-Phospho-D-glycerate <=> Phosphoenolpyruvate + H2O (R00658, EC 4.2.1.11). Catalysed by enolase 1/2/3: Mjls_4619.
6) Phosphoenolpyruvate => Pyruvate. ATP + Pyruvate <=> ADP + Phosphoenolpyruvate (R00200, EC 2.7.1.40). Catalysed by pyruvate kinase: Mjls_0371, Mjls_3058.

Threonine biosynthesis, aspartate => homoserine => threonine (module M00018, complete in this genome)
1) L-Aspartate => 4-Phospho-L-aspartate. Reaction R00480 (Mjls_5257), as in step 1 of module M00016.
2) 4-Phospho-L-aspartate => L-Aspartate 4-semialdehyde. Reaction R02291 (Mjls_5256), as in step 2 of module M00016.
3) L-Aspartate 4-semialdehyde => L-Homoserine. L-Homoserine + NAD+ <=> L-Aspartate 4-semialdehyde + NADH + H+ (R01773, EC 1.1.1.3). Catalysed by homoserine dehydrogenase: Mjls_3882. Alternatively: L-Homoserine + NADP+ <=> L-Aspartate 4-semialdehyde + NADPH + H+ (R01775, EC 1.1.1.3). Catalysed by homoserine dehydrogenase: Mjls_3882.
4) L-Homoserine => O-Phospho-L-homoserine. ATP + L-Homoserine <=> ADP + O-Phospho-L-homoserine (R01771, EC 2.7.1.39). Catalysed by homoserine kinase: Mjls_3880.
5) O-Phospho-L-homoserine => L-Threonine. O-Phospho-L-homoserine + H2O <=> L-Threonine + Orthophosphate (R01466, EC 4.2.3.1). Catalysed by threonine synthase: Mjls_3881.

Ornithine biosynthesis, glutamate => ornithine (module M00028, complete in this genome)
1) L-Glutamate => N-Acetyl-L-glutamate. Acetyl-CoA + L-Glutamate <=> CoA + N-Acetyl-L-glutamate (R00259, EC 2.3.1.1). Catalysed by amino-acid N-acetyltransferase: Mjls_2109; glutamate N-acetyltransferase / amino-acid N-acetyltransferase: Mjls_2986; N-acetylglutamate synthase: Mjls_0558.
2) N-Acetyl-L-glutamate => N-Acetyl-L-glutamate 5-phosphate. ATP + N-Acetyl-L-glutamate <=> ADP + N-Acetyl-L-glutamate 5-phosphate (R02649, EC 2.7.2.8). Catalysed by acetylglutamate kinase: Mjls_2985.
3) N-Acetyl-L-glutamate 5-phosphate => N-Acetyl-L-glutamate 5-semialdehyde. N-Acetyl-L-glutamate 5-semialdehyde + Orthophosphate + NADP+ <=> N-Acetyl-L-glutamate 5-phosphate + NADPH + H+ (R03443, EC 1.2.1.38). Catalysed by N-acetyl-gamma-glutamyl-phosphate reductase: Mjls_2987.
4) N-Acetyl-L-glutamate 5-semialdehyde => N-Acetylornithine. N-Acetylornithine + 2-Oxoglutarate <=> N-Acetyl-L-glutamate 5-semialdehyde + L-Glutamate (R02283, EC 2.6.1.11). Catalysed by acetylornithine/N-succinyldiaminopimelate aminotransferase: Mjls_2984.
5) N-Acetylornithine => L-Ornithine. N-Acetylornithine + L-Glutamate <=> L-Ornithine + N-Acetyl-L-glutamate (R02282, EC 2.3.1.35). Catalysed by glutamate N-acetyltransferase / amino-acid N-acetyltransferase: Mjls_2986.

Pentose phosphate pathway, non-oxidative phase, fructose-6P => ribose-5P (module M00007, complete in this genome)
1) D-Fructose 6-phosphate + D-Glyceraldehyde 3-phosphate <=> D-Erythrose 4-phosphate + D-Xylulose 5-phosphate (R01067, EC 2.2.1.1). Catalysed by transketolase: Mjls_2454.
2) D-Erythrose 4-phosphate + D-Fructose 6-phosphate <=> Sedoheptulose 7-phosphate + D-Glyceraldehyde 3-phosphate. Sedoheptulose 7-phosphate + D-Glyceraldehyde 3-phosphate <=> D-Erythrose 4-phosphate + D-Fructose 6-phosphate (R08575, EC 2.2.1.2). Catalysed by transaldolase: Mjls_2453.
3) Sedoheptulose 7-phosphate + D-Glyceraldehyde 3-phosphate <=> D-Ribose 5-phosphate + D-Xylulose 5-phosphate (R01641, EC 2.2.1.1). Catalysed by transketolase: Mjls_2454.
4) D-Xylulose 5-phosphate <=> D-Ribulose 5-phosphate. D-Ribulose 5-phosphate <=> D-Xylulose 5-phosphate (R01529, EC 5.1.3.1). Catalysed by ribulose-phosphate 3-epimerase: Mjls_2426.
5) D-Ribulose 5-phosphate <=> D-Ribose 5-phosphate. D-Ribose 5-phosphate <=> D-Ribulose 5-phosphate (R01056, EC 5.3.1.6). Catalysed by ribose 5-phosphate isomerase B: Mjls_2600, Mjls_3604.

Serine biosynthesis, glycerate-3P => serine (module M00020, complete in this genome)
1) 3-Phospho-D-glycerate <=> 3-Phosphonooxypyruvate. 3-Phospho-D-glycerate + NAD+ <=> 3-Phosphonooxypyruvate + NADH + H+ (R01513, EC 1.1.1.95). Catalysed by D-3-phosphoglycerate dehydrogenase / 2-oxoglutarate reductase: Mjls_1890.
2) 3-Phosphonooxypyruvate <=> O-Phospho-L-serine. O-Phospho-L-serine + 2-Oxoglutarate <=> 3-Phosphonooxypyruvate + L-Glutamate (R04173, EC 2.6.1.52). Catalysed by phosphoserine aminotransferase: Mjls_4847.
3) O-Phospho-L-serine => L-Serine. O-Phospho-L-serine + H2O <=> L-Serine + Orthophosphate (R00582, EC 3.1.3.3). Catalysed by phosphoserine phosphatase: Mjls_1834.

Citrate cycle, first carbon oxidation, oxaloacetate => 2-oxoglutarate (module M00010, complete in this genome)
1) Oxaloacetate + Acetyl-CoA => Citrate. Citrate + CoA <=> Acetyl-CoA + H2O + Oxaloacetate (R00351, EC 2.3.3.1). Catalysed by citrate synthase: Mjls_4838, Mjls_4841.
2) Citrate => Isocitrate. Citrate <=> cis-Aconitate + H2O (R01325, EC 4.2.1.3). Catalysed by aconitate hydratase: Mjls_2486. Then: Isocitrate <=> cis-Aconitate + H2O (R01900, EC 4.2.1.3). Catalysed by aconitate hydratase: Mjls_2486. Alternatively: Citrate <=> Isocitrate (R01324, EC 4.2.1.3). Catalysed by aconitate hydratase: Mjls_2486.
3) Isocitrate => 2-Oxoglutarate. Isocitrate + NADP+ <=> Oxalosuccinate + NADPH + H+ (R01899, EC 1.1.1.42). Catalysed by isocitrate dehydrogenase: Mjls_1236. Then: Oxalosuccinate <=> 2-Oxoglutarate + CO2 (R00268, EC 1.1.1.42). Catalysed by isocitrate dehydrogenase: Mjls_1236. Alternatively: Isocitrate + NADP+ <=> 2-Oxoglutarate + CO2 + NADPH + H+ (R00267, EC 1.1.1.42). Catalysed by isocitrate dehydrogenase: Mjls_1236.

Proline biosynthesis, glutamate => proline (module M00015, complete in this genome)
1) L-Glutamate => L-Glutamyl 5-phosphate. ATP + L-Glutamate <=> ADP + L-Glutamyl 5-phosphate (R00239, EC 2.7.2.11). Catalysed by glutamate 5-kinase: Mjls_3552.
2) L-Glutamyl 5-phosphate => L-Glutamate 5-semialdehyde. L-Glutamate 5-semialdehyde + Orthophosphate + NADP+ <=> L-Glutamyl 5-phosphate + NADPH + H+ (R03313, EC 1.2.1.41). Catalysed by glutamate-5-semialdehyde dehydrogenase: Mjls_3543.
3) L-Glutamate 5-semialdehyde => (S)-1-Pyrroline-5-carboxylate. L-Glutamate 5-semialdehyde <=> (S)-1-Pyrroline-5-carboxylate + H2O (R03314). Non-enzymatic.
4) (S)-1-Pyrroline-5-carboxylate => L-Proline. L-Proline + NADP+ <=> (S)-1-Pyrroline-5-carboxylate + NADPH + H+ (R01251, EC 1.5.1.2). Catalysed by pyrroline-5-carboxylate reductase: Mjls_0661.

Arginine biosynthesis, ornithine => arginine (module M00844, complete in this genome)
1) Carbamoyl phosphate + L-Ornithine => L-Citrulline. Carbamoyl phosphate + L-Ornithine <=> Orthophosphate + L-Citrulline (R01398, EC 2.1.3.3). Catalysed by ornithine carbamoyltransferase: Mjls_2983.
2) L-Citrulline + L-Aspartate => N-(L-Arginino)succinate. ATP + L-Citrulline + L-Aspartate <=> AMP + Diphosphate + N-(L-Arginino)succinate (R01954, EC 6.3.4.5). Catalysed by argininosuccinate synthase: Mjls_2981.
3) N-(L-Arginino)succinate => L-Arginine + Fumarate. N-(L-Arginino)succinate <=> Fumarate + L-Arginine (R01086, EC 4.3.2.1). Catalysed by argininosuccinate lyase: Mjls_2980.

Cysteine biosynthesis, serine => cysteine (module M00021, complete in this genome)
1) L-Serine => O-Acetyl-L-serine. L-Serine + Acetyl-CoA <=> O-Acetyl-L-serine + CoA (R00586, EC 2.3.1.30). Catalysed by serine O-acetyltransferase: Mjls_0963.
2) O-Acetyl-L-serine + Hydrogen sulfide => L-Cysteine. O-Acetyl-L-serine + Hydrogen sulfide <=> L-Cysteine + Acetate (R00897, EC 2.5.1.47). Catalysed by cysteine synthase: Mjls_5214.

Cysteine biosynthesis, homocysteine + serine => cysteine (module M00338, complete in this genome)
1) L-Serine + L-Homocysteine => L-Cystathionine. L-Serine + L-Homocysteine <=> L-Cystathionine + H2O (R01290, EC 4.2.1.22). Catalysed by cystathionine beta-synthase: Mjls_4380.
2) L-Cystathionine => L-Cysteine. L-Cystathionine + H2O <=> L-Cysteine + Ammonia + 2-Oxobutanoate (R01001, EC 4.4.1.1). Catalysed by cystathionine gamma-lyase: Mjls_1908.

Methionine biosynthesis, aspartate => homoserine => methionine (module M00017, partly present)
1) L-Aspartate => 4-Phospho-L-aspartate. Reaction R00480 (Mjls_5257), as in step 1 of module M00016.
2) 4-Phospho-L-aspartate => L-Aspartate 4-semialdehyde. Reaction R02291 (Mjls_5256), as in step 2 of module M00016.
3) L-Aspartate 4-semialdehyde => L-Homoserine. Reaction R01773 (Mjls_3882), as in step 3 of module M00018. Alternatively: Reaction R01775 (Mjls_3882), as in step 3 of module M00018.
4) L-Homoserine => O-Succinyl-L-homoserine. Succinyl-CoA + L-Homoserine <=> CoA + O-Succinyl-L-homoserine (R01777, EC 2.3.1.46). Catalysed by homoserine O-acetyltransferase/O-succinyltransferase: Mjls_0026, Mjls_1234, Mjls_5724.
5) O-Succinyl-L-homoserine => L-Cystathionine. O-Succinyl-L-homoserine + L-Cysteine <=> L-Cystathionine + Succinate (R03260, EC 2.5.1.48). Catalysed by cystathionine gamma-synthase: Mjls_4377.
6) From the product of step 3: L-Homoserine => O-Phospho-L-homoserine. Reaction R01771 (Mjls_3880), as in step 4 of module M00018.
7) O-Phospho-L-homoserine => L-Cystathionine. Reaction R13363. No gene is listed for this step.
8) L-Cystathionine => L-Homocysteine. Reaction R01286. No gene is listed for this step.
9) L-Homocysteine => L-Methionine. 5-Methyltetrahydrofolate + L-Homocysteine <=> Tetrahydrofolate + L-Methionine (R00946, EC 2.1.1.13). Catalysed by 5-methyltetrahydrofolate--homocysteine methyltransferase: Mjls_3161.

Tryptophan biosynthesis, chorismate => tryptophan (module M00023, partly present)
1) Chorismate => Anthranilate. Chorismate + Ammonia <=> Anthranilate + Pyruvate + H2O (R00985, EC 4.1.3.27). Catalysed by anthranilate synthase component I: Mjls_3069. Alternatively: Chorismate + L-Glutamine <=> Anthranilate + Pyruvate + L-Glutamate (R00986, EC 4.1.3.27). Catalysed by anthranilate synthase component I: Mjls_3069.
2) Anthranilate => N-(5-Phospho-D-ribosyl)anthranilate. N-(5-Phospho-D-ribosyl)anthranilate + Diphosphate <=> Anthranilate + 5-Phospho-alpha-D-ribose 1-diphosphate (R01073, EC 2.4.2.18). Catalysed by anthranilate phosphoribosyltransferase: Mjls_3301.
3) N-(5-Phospho-D-ribosyl)anthranilate <=> 1-(2-Carboxyphenylamino)-1-deoxy-D-ribulose 5-phosphate (R03509, EC 5.3.1.24). Catalysed by phosphoribosyl isomerase A: Mjls_3075.
4) 1-(2-Carboxyphenylamino)-1-deoxy-D-ribulose 5-phosphate => Indoleglycerol phosphate. 1-(2-Carboxyphenylamino)-1-deoxy-D-ribulose 5-phosphate <=> Indoleglycerol phosphate + CO2 + H2O (R03508, EC 4.1.1.48). Catalysed by indole-3-glycerol phosphate synthase: Mjls_3067.
5) Indoleglycerol phosphate => L-Tryptophan. L-Serine + Indoleglycerol phosphate <=> L-Tryptophan + D-Glyceraldehyde 3-phosphate + H2O (R02722, EC 4.2.1.20). Catalysed by tryptophan synthase alpha chain: Mjls_3065; tryptophan synthase beta chain: Mjls_3066; tryptophan synthase beta chain: Mjls_2628.

Phenylalanine biosynthesis, chorismate => phenylpyruvate => phenylalanine (module M00024, partly present)
1) Chorismate <=> Prephenate (R01715, EC 5.4.99.5). Catalysed by chorismate mutase: Mjls_2767, Mjls_4711.
2) Prephenate => Phenylpyruvate. Prephenate <=> Phenylpyruvate + H2O + CO2 (R01373, EC 4.2.1.51). Catalysed by prephenate dehydratase: Mjls_5415.
3) Phenylpyruvate => L-Phenylalanine. L-Phenylalanine + 2-Oxoglutarate <=> Phenylpyruvate + L-Glutamate (R00694, EC 2.6.1.9). Catalysed by histidinol-phosphate aminotransferase: Mjls_2950, Mjls_3078, Mjls_3356, Mjls_5363.

Tyrosine biosynthesis, chorismate => HPP => tyrosine (module M00025, partly present)
1) Chorismate => Prephenate. Reaction R01715 (Mjls_2767, Mjls_4711), as in step 1 of module M00024.
2) Prephenate => 3-(4-Hydroxyphenyl)pyruvate. Prephenate + NAD+ <=> 3-(4-Hydroxyphenyl)pyruvate + CO2 + NADH + H+ (R01728, EC 1.3.1.12). Catalysed by prephenate dehydrogenase: Mjls_5343.
3) 3-(4-Hydroxyphenyl)pyruvate => L-Tyrosine. L-Tyrosine + 2-Oxoglutarate <=> 3-(4-Hydroxyphenyl)pyruvate + L-Glutamate (R00734, EC 2.6.1.9). Catalysed by histidinol-phosphate aminotransferase: Mjls_2950, Mjls_3078, Mjls_3356, Mjls_5363.

Isoleucine biosynthesis, pyruvate => 2-oxobutanoate (module M00535, partly present)
1) Pyruvate => (R)-2-Methylmalate. Reaction R07399. No gene is listed for this step.
2) (R)-2-Methylmalate => 2-Methylmaleate. (R)-2-Methylmalate <=> 2-Methylmaleate + H2O (R03896, EC 4.2.1.35). Catalysed by 3-isopropylmalate/(R)-2-methylmalate dehydratase large subunit: Mjls_1901; 3-isopropylmalate/(R)-2-methylmalate dehydratase small subunit: Mjls_1902.
3) 2-Methylmaleate => D-erythro-3-Methylmalate. 2-Methylmaleate + H2O <=> D-erythro-3-Methylmalate (R03898, EC 4.2.1.35). Catalysed by 3-isopropylmalate/(R)-2-methylmalate dehydratase large subunit: Mjls_1901; 3-isopropylmalate/(R)-2-methylmalate dehydratase small subunit: Mjls_1902.
4) D-erythro-3-Methylmalate => 2-Oxobutanoate. 2-Oxobutanoate + CO2 + NADH + H+ <=> D-erythro-3-Methylmalate + NAD+ (R00994, EC 1.1.1.85). Catalysed by 3-isopropylmalate dehydrogenase: Mjls_1891, Mjls_2611.

Formaldehyde assimilation, ribulose monophosphate pathway (module M00345, partly present)
1) D-Ribulose 5-phosphate + Formaldehyde <=> D-arabino-Hex-3-ulose 6-phosphate. Reaction R05338. No gene is listed for this step.
2) D-arabino-Hex-3-ulose 6-phosphate <=> D-Fructose 6-phosphate. Reaction R05339. No gene is listed for this step.
3) D-Fructose 6-phosphate <=> D-Fructose 1,6-bisphosphate. ATP + D-Fructose 6-phosphate <=> ADP + D-Fructose 1,6-bisphosphate (R00756, EC 2.7.1.11). Catalysed by 6-phosphofructokinase 2: Mjls_3423; ATP-dependent phosphofructokinase / diphosphate-dependent phosphofructokinase: Mjls_1872.
4) D-Fructose 1,6-bisphosphate <=> D-Glyceraldehyde 3-phosphate. D-Fructose 1,6-bisphosphate <=> Glycerone phosphate + D-Glyceraldehyde 3-phosphate (R01068, EC 4.1.2.13). Catalysed by fructose-bisphosphate aldolase, class I: Mjls_2734; fructose-bisphosphate aldolase, class II: Mjls_0492.

Further reactions
* L-Threonine => 2-Oxobutanoate. L-Threonine <=> 2-Oxobutanoate + Ammonia (R00996, EC 4.3.1.19). Catalysed by threonine dehydratase: Mjls_3103.
* L-Methionine => S-Adenosyl-L-methionine. Orthophosphate + Diphosphate + S-Adenosyl-L-methionine <=> ATP + L-Methionine + H2O (R00177, EC 2.5.1.6). Catalysed by S-adenosylmethionine synthetase: Mjls_2414.
* L-Arogenate => L-Phenylalanine. L-Arogenate <=> L-Phenylalanine + H2O + CO2 (R00691, EC 4.2.1.51). Catalysed by prephenate dehydratase: Mjls_5415.
* D-Ribose 5-phosphate => 5-Phospho-alpha-D-ribose 1-diphosphate. ATP + D-Ribose 5-phosphate <=> AMP + 5-Phospho-alpha-D-ribose 1-diphosphate (R01049, EC 2.7.6.1). Catalysed by ribose-phosphate pyrophosphokinase: Mjls_4628.
* L-Aspartate 4-semialdehyde => L-2,4-Diaminobutanoate. L-Glutamate + L-Aspartate 4-semialdehyde <=> 2-Oxoglutarate + L-2,4-Diaminobutanoate (R06977, EC 2.6.1.76). Catalysed by diaminobutyrate-2-oxoglutarate transaminase: Mjls_4418.
* Pyruvate => Oxaloacetate. ATP + Pyruvate + HCO3- <=> ADP + Orthophosphate + Oxaloacetate (R00344, EC 6.4.1.1). Catalysed by pyruvate carboxylase: Mjls_1923.
* 3-Methyl-2-oxobutanoic acid => alpha-Isopropylmalate. alpha-Isopropylmalate + CoA <=> Acetyl-CoA + 3-Methyl-2-oxobutanoic acid + H2O (R01213, EC 2.3.3.13). Catalysed by 2-isopropylmalate synthase: Mjls_5266.
* alpha-Isopropylmalate => (2R,3S)-3-Isopropylmalate. (2R,3S)-3-Isopropylmalate <=> alpha-Isopropylmalate (R10170, EC 4.2.1.33). Catalysed by 3-isopropylmalate/(R)-2-methylmalate dehydratase large subunit: Mjls_1901; 3-isopropylmalate/(R)-2-methylmalate dehydratase small subunit: Mjls_1902.
* (2R,3S)-3-Isopropylmalate => 4-Methyl-2-oxopentanoate. (2R,3S)-3-Isopropylmalate + NAD+ <=> 4-Methyl-2-oxopentanoate + CO2 + NADH + H+ (R10052, EC 1.1.1.85). Catalysed by 3-isopropylmalate dehydrogenase: Mjls_1891, Mjls_2611.
* L-Aspartate => L-Asparagine. ATP + L-Aspartate + L-Glutamine + H2O <=> AMP + Diphosphate + L-Asparagine + L-Glutamate (R00578, EC 6.3.5.4). Catalysed by asparagine synthase (glutamine-hydrolysing): Mjls_2038, Mjls_3310.
* L-Glutamate => L-Glutamine. ATP + L-Glutamate + Ammonia <=> ADP + Orthophosphate + L-Glutamine (R00253, EC 6.3.1.2). Catalysed by glutamine synthetase: Mjls_0223, Mjls_0501, Mjls_0876, Mjls_2040, Mjls_2784, Mjls_3331, Mjls_3339, Mjls_5260, Mjls_5723.
* L-Glutamine => L-Glutamate. 2 L-Glutamate + NADP+ <=> L-Glutamine + 2-Oxoglutarate + NADPH + H+ (R00114, EC 1.4.1.13). Catalysed by glutamate synthase (NADPH) large chain: Mjls_3060, Mjls_5445; glutamate synthase (NADPH) small chain: Mjls_3059, Mjls_5444.
* L-Threonine <=> Glycine. L-Threonine <=> Glycine + Acetaldehyde (R00751, EC 4.1.2.48). Catalysed by threonine aldolase: Mjls_5642.
* Glycine <=> L-Serine. 5,10-Methylenetetrahydrofolate + Glycine + H2O <=> Tetrahydrofolate + L-Serine (R00945, EC 2.1.2.1). Catalysed by glycine hydroxymethyltransferase: Mjls_4362.
* L-Serine => Pyruvate. L-Serine <=> Pyruvate + Ammonia (R00220, EC 4.3.1.19). Catalysed by threonine dehydratase: Mjls_3103.
* 2-Oxoglutarate <=> L-Glutamate. L-Alanine + 2-Oxoglutarate <=> Pyruvate + L-Glutamate (R00258, EC 2.6.1.2). Catalysed by alanine-synthesizing transaminase: Mjls_0428.
* (S)-1-Pyrroline-5-carboxylate => L-Proline. L-Proline + NAD+ <=> (S)-1-Pyrroline-5-carboxylate + NADH + H+ (R01248, EC 1.5.1.2). Catalysed by pyrroline-5-carboxylate reductase: Mjls_0661.
* O-Phospho-L-serine => L-Cysteine. O-Phospho-L-serine + Hydrogen sulfide <=> L-Cysteine + Orthophosphate (R07274, EC 2.5.1.47). Catalysed by cysteine synthase: Mjls_5214.
* L-Histidinol => L-Histidine. L-Histidinol + 2 NAD+ + H2O <=> L-Histidine + 2 NADH + 2 H+ (R01158, EC 1.1.1.23). Catalysed by histidinol dehydrogenase: Mjls_3079.
* L-Leucine <=> 4-Methyl-2-oxopentanoate. L-Leucine + 2-Oxoglutarate <=> 4-Methyl-2-oxopentanoate + L-Glutamate (R01090, EC 2.6.1.42). Catalysed by branched-chain amino acid aminotransferase: Mjls_3319.

Modules complete in this genome
* Valine/isoleucine biosynthesis, pyruvate => valine / 2-oxobutanoate => isoleucine (M00019)
* Serine biosynthesis, glycerate-3P => serine (M00020)
* Cysteine biosynthesis, serine => cysteine (M00021)
* Shikimate pathway, phosphoenolpyruvate + erythrose-4P => chorismate (M00022)
* Histidine biosynthesis, PRPP => histidine (M00026)
* Ornithine biosynthesis, glutamate => ornithine (M00028)
* Ectoine biosynthesis, aspartate => ectoine (M00033)
* Cysteine biosynthesis, homocysteine + serine => cysteine (M00338)
* Citrate cycle, first carbon oxidation, oxaloacetate => 2-oxoglutarate (M00010)
* Glycolysis, core module involving three-carbon compounds (M00002)
* PRPP biosynthesis, ribose-5P => PRPP (M00005)
* Pentose phosphate pathway, non-oxidative phase, fructose-6P => ribose-5P (M00007)
* Proline biosynthesis, glutamate => proline (M00015)
* Lysine biosynthesis, succinyl-DAP pathway, aspartate => lysine (M00016)
* Threonine biosynthesis, aspartate => homoserine => threonine (M00018)
* Isoleucine biosynthesis, threonine => 2-oxobutanoate => isoleucine (M00570)
* Leucine biosynthesis, 2-oxoisovalerate => 2-oxoisocaproate (M00432)
* Arginine biosynthesis, ornithine => arginine (M00844)
